Path2Models BMID000000140870: Nitrogen metabolism
Organism: Yersinia pestis (strain D106004)
16 reactions and 14 genes.
The model assigns no subsystems; reactions are grouped by the KEGG pathway of their KEGG reaction, so a group may be only a fragment of its pathway. Arrows are two-way because the pipeline did not curate directions.

reaction | equation | compartment | EC | gene rule | PMID
MNXR32767_i: L-Glutamate:ammonia ligase (ADP-forming) | H(+) + L-glutamine zwitterion + ADP + phosphate <=> NH4(+) + ATP + L-glutamate | intracellular | 6.3.1.2 | YPD4_0023 or YPD4_0735 or YPD4_1706 | -
MNXR31609_i: L-Glutamate:NADP+ oxidoreductase (transaminating) | H(+) + 2-oxoglutarate + L-glutamine zwitterion + NADPH <=> NADP(+) + 2 L-glutamate | intracellular | 1.4.1.13 | YPD4_3199 or YPD4_3200 or YPD4_3493 or YPD4_2398 | -
MNXR31608_i: L-glutamate:NAD+ oxidoreductase (transaminating) | H(+) + NADH(2-) + 2-oxoglutarate + L-glutamine zwitterion <=> NAD(+) + 2 L-glutamate | intracellular | 1.4.1.14 | YPD4_3199 or YPD4_3200 or YPD4_3493 or YPD4_2398 | -
MNXR33333_i: L-Glutamate:NADP+ oxidoreductase (deaminating) | H2O + NADP(+) + L-glutamate <=> H(+) + NH4(+) + 2-oxoglutarate + NADPH | intracellular | 1.4.1.13, 1.4.1.2, 1.4.1.3, 1.4.1.4 | YPD4_3493 or YPD4_3199 or YPD4_3200 | -
MNXR32818_i: L-glutamate:NAD+ oxidoreductase (deaminating) | H2O + NAD(+) + L-glutamate <=> H(+) + NADH(2-) + NH4(+) + 2-oxoglutarate | intracellular | 1.4.1.2, 1.4.1.3, 1.4.1.4 | YPD4_3493 or YPD4_3199 or YPD4_3200 | -
MNXR55793_i: NIRBD-RXN.c | 5 H(+) + 3 NADH(2-) + nitrite <=> NH4(+) + 2 H2O + 3 NAD(+) | intracellular | 1.6.6.-, 1.7.1.4 | YPD4_0141 or YPD4_0142 | -
MNXR10236_i: nitrite:NAD+ oxidoreductase | H(+) + NADH(2-) + nitrate <=> nitrite + H2O + NAD(+) | intracellular | 1.17.3.2, 1.7.1.1, 1.7.1.2 | YPD4_2662 or YPD4_2663 | -
MNXR56726_i: nitrite:acceptor oxidoreductase | nitrite + H2O + an oxidized electron acceptor <=> nitrate + AH2 | intracellular | 1.7.99.4 | YPD4_2662 or YPD4_2663 | -
MNXR7602_i: nitrite:ferredoxin oxidoreductase | nitrite + 2 oxidized ferredoxin + H2O <=> 2 reduced ferredoxin + nitrate | intracellular | 1.7.7.2 | YPD4_2662 or YPD4_2663 | -
MNXR56267_i: reduced ferredoxin:dinitrogen oxidoreductase (ATP-hydrolysing) | 8 H(+) + 8 reduced ferredoxin + 16 H2O + 16 ATP + dinitrogen <=> 2 NH4(+) + 8 oxidized ferredoxin + 16 ADP + 16 phosphate + H2 | intracellular | 1.18.6.1 | YPD4_2385 | -
MNXR56716_i: Ammonia:ferredoxin oxidoreductase | 7 H(+) + nitrite + 6 reduced ferredoxin <=> NH4(+) + 6 oxidized ferredoxin + 2 H2O | intracellular | 1.7.7.1 | YPD4_0141 or YPD4_0142 | -
MNXR55794_i: Nitrite reductase (NAD(P)H) | 5 H(+) + nitrite + 3 NADPH <=> NH4(+) + 2 H2O + 3 NADP(+) | intracellular | 1.7.1.4 | YPD4_0141 or YPD4_0142 | -
MNXR6576_i: nitrite:NADP+ oxidoreductase | H(+) + nitrate + NADPH <=> nitrite + H2O + NADP(+) | intracellular | 1.7.1.1, 1.7.1.2, 1.7.1.3 | YPD4_2662 or YPD4_2663 | -
MNXR16264_i: ammonia:ferricytochrome-c oxidoreductase | 6 H(+) + nitrite + 6 ferrocytochrome c <=> NH4(+) + 2 H2O + 6 ferricytochrome c | intracellular | 1.7.2.2 | YPD4_0141 or YPD4_0142 | -
MNXR59798_i: Reduced flavodoxin:dinitrogen oxidoreductase (ATP-hydrolysing) | H2O + ATP + 6 a reduced flavodoxin + dinitrogen <=> 2 NH4(+) + 6 an oxidized flavodoxin + ADP + phosphate | intracellular | 1.19.6.1 | YPD4_2385 | -
MNXR2856_i: carbonate hydro-lyase (carbon-dioxide-forming) | H(+) + bicarbonate <=> CO(2) + H2O | intracellular | 1.6.5.4, 4.2.1.1 | YPD4_0847 or YPD4_2991 | -

Genes: YPD4_3199, YPD4_3200, YPD4_3493, YPD4_2398, YPD4_0023, YPD4_0735, YPD4_1706, YPD4_2662, YPD4_2663, YPD4_0141, YPD4_0142, YPD4_0847, YPD4_2991, YPD4_2385